One subsystem of blankName (saracardoso/Metabolic_Models), a genome-scale metabolic model of Homo sapiens: 4034 reactions and 586 genes (part 9 of 21).

1348. Estrone-Sulphate Transport by ABCa11
   ATP [cytosol] + estrone 3-sulfate [cytosol] + H2O [cytosol] → ADP [cytosol] + estrone 3-sulfate [extracellular] + H+ [cytosol] + Pi [cytosol]
   Genes: ABCC11 Closed in the default model.

1349. MAR06129
   estrone 3-sulfate [extracellular] + HCO3- [cytosol] → estrone 3-sulfate [cytosol] + HCO3- [extracellular]
   Genes: SLCO1A2 or SLCO4A1 or SLCO1B3 or SLCO1B1 or SLCO2B1 or SLCO1C1 or SLCO3A1 Closed in the default model.

1350. MAR06131
   estrone 3-sulfate [extracellular] + HCO3- [cytosol] + S-glutathionyl-2-4-dinitrobenzene [cytosol] → estrone 3-sulfate [cytosol] + HCO3- [extracellular] + S-glutathionyl-2-4-dinitrobenzene [extracellular]
   Genes: SLCO1B1
   Evidence: PMID 14579113, 11076396 Closed in the default model.

1351. MAR06132
   estrone 3-sulfate [extracellular] + HCO3- [cytosol] + S-glutathionyl-ethacrynic acid [cytosol] → estrone 3-sulfate [cytosol] + HCO3- [extracellular] + S-glutathionyl-ethacrynic acid [extracellular]
   Genes: SLCO1B1
   Evidence: PMID 14579113, 11076396 Closed in the default model.

1352. MAR06248
   estrone 3-sulfate [extracellular] → estrone 3-sulfate [cytosol]
   Genes: SLCO2B1
   Evidence: PMID 12883891, 12856180, 11023036, 1554704, 18021224, 4553030, 793184, 8725559, 8781017, 12739169 Closed in the default model.

1353. MAR07946
   estrone 3-sulfate [extracellular] + 2 Na+ [extracellular] → estrone 3-sulfate [cytosol] + 2 Na+ [cytosol]
   Genes: SLC10A1 or SLC10A2 Closed in the default model.

1354. Estrone-Sulphate Transport by ABCa8
   ATP [cytosol] + estrone 3-sulfate [extracellular] + H2O [cytosol] → ADP [cytosol] + estrone 3-sulfate [cytosol] + H+ [cytosol] + Pi [cytosol]
   Genes: ABCA8 Closed in the default model.

1355. MAR06169
   glutathionyl-leukotriene C4 [cytosol] + HCO3- [cytosol] + prostaglandin B1 [extracellular] → glutathionyl-leukotriene C4 [extracellular] + HCO3- [extracellular] + prostaglandin B1 [cytosol]
   Genes: SLCO1B1
   Evidence: PMID 14579113, 11076396 Closed in the default model.

1356. MAR06261
   prostaglandin B1 [cytosol] → prostaglandin B1 [extracellular]
   Genes: SLC22A10
   Evidence: PMID 12883891, 12856180, 11023036, 1554704, 18021224, 4553030, 793184, 8725559, 8781017, 12739169 Closed in the default model.

1357. MAR06170
   HCO3- [cytosol] + prostaglandin B1 [extracellular] + S-glutathionyl-2-4-dinitrobenzene [cytosol] → HCO3- [extracellular] + prostaglandin B1 [cytosol] + S-glutathionyl-2-4-dinitrobenzene [extracellular]
   Genes: SLCO1B1
   Evidence: PMID 14579113, 11076396 Closed in the default model.

1358. MAR06171
   HCO3- [cytosol] + prostaglandin B1 [extracellular] + S-glutathionyl-ethacrynic acid [cytosol] → HCO3- [extracellular] + prostaglandin B1 [cytosol] + S-glutathionyl-ethacrynic acid [extracellular]
   Genes: SLCO1B1
   Evidence: PMID 14579113, 11076396 Closed in the default model.

1359. MAR06226
   GSH [cytosol] + HCO3- [cytosol] + prostaglandin B1 [extracellular] → GSH [extracellular] + HCO3- [extracellular] + prostaglandin B1 [cytosol]
   Genes: SLCO2A1
   Evidence: PMID 11076394, 11076396, 14579113 Closed in the default model.

1360. MAR06175
   glutathionyl-leukotriene C4 [cytosol] + HCO3- [cytosol] + prostaglandin C1 [extracellular] → glutathionyl-leukotriene C4 [extracellular] + HCO3- [extracellular] + prostaglandin C1 [cytosol]
   Genes: SLCO1B1
   Evidence: PMID 14579113, 11076396 Closed in the default model.

1361. MAR06263
   prostaglandin C1 [cytosol] → prostaglandin C1 [extracellular]
   Genes: SLC22A10
   Evidence: PMID 12883891, 12856180, 11023036, 1554704, 18021224, 4553030, 793184, 8725559, 8781017, 12739169 Closed in the default model.

1362. MAR06176
   HCO3- [cytosol] + prostaglandin C1 [extracellular] + S-glutathionyl-2-4-dinitrobenzene [cytosol] → HCO3- [extracellular] + prostaglandin C1 [cytosol] + S-glutathionyl-2-4-dinitrobenzene [extracellular]
   Genes: SLCO1B1
   Evidence: PMID 14579113, 11076396 Closed in the default model.

1363. MAR06177
   HCO3- [cytosol] + prostaglandin C1 [extracellular] + S-glutathionyl-ethacrynic acid [cytosol] → HCO3- [extracellular] + prostaglandin C1 [cytosol] + S-glutathionyl-ethacrynic acid [extracellular]
   Genes: SLCO1B1
   Evidence: PMID 14579113, 11076396 Closed in the default model.

1364. MAR06228
   GSH [cytosol] + HCO3- [cytosol] + prostaglandin C1 [extracellular] → GSH [extracellular] + HCO3- [extracellular] + prostaglandin C1 [cytosol]
   Genes: SLCO2A1
   Evidence: PMID 11076394, 11076396, 14579113 Closed in the default model.

1365. MAR06178
   glutathionyl-leukotriene C4 [cytosol] + HCO3- [cytosol] + prostaglandin C2 [extracellular] → glutathionyl-leukotriene C4 [extracellular] + HCO3- [extracellular] + prostaglandin C2 [cytosol]
   Genes: SLCO1B1
   Evidence: PMID 14579113, 11076396 Closed in the default model.

1366. MAR06264
   prostaglandin C2 [cytosol] → prostaglandin C2 [extracellular]
   Genes: SLC22A10
   Evidence: PMID 12883891, 12856180, 11023036, 1554704, 18021224, 4553030, 793184, 8725559, 8781017, 12739169 Closed in the default model.

1367. MAR06179
   HCO3- [cytosol] + prostaglandin C2 [extracellular] + S-glutathionyl-2-4-dinitrobenzene [cytosol] → HCO3- [extracellular] + prostaglandin C2 [cytosol] + S-glutathionyl-2-4-dinitrobenzene [extracellular]
   Genes: SLCO1B1
   Evidence: PMID 14579113, 11076396 Closed in the default model.

1368. MAR06180
   HCO3- [cytosol] + prostaglandin C2 [extracellular] + S-glutathionyl-ethacrynic acid [cytosol] → HCO3- [extracellular] + prostaglandin C2 [cytosol] + S-glutathionyl-ethacrynic acid [extracellular]
   Genes: SLCO1B1
   Evidence: PMID 14579113, 11076396 Closed in the default model.

1369. MAR06229
   GSH [cytosol] + HCO3- [cytosol] + prostaglandin C2 [extracellular] → GSH [extracellular] + HCO3- [extracellular] + prostaglandin C2 [cytosol]
   Genes: SLCO2A1
   Evidence: PMID 11076394, 11076396, 14579113 Closed in the default model.

1370. MAR06181
   glutathionyl-leukotriene C4 [cytosol] + HCO3- [cytosol] + prostaglandin D1 [extracellular] → glutathionyl-leukotriene C4 [extracellular] + HCO3- [extracellular] + prostaglandin D1 [cytosol]
   Genes: SLCO1B1
   Evidence: PMID 14579113, 11076396 Closed in the default model.

1371. MAR06265
   prostaglandin D1 [cytosol] → prostaglandin D1 [extracellular]
   Genes: SLC22A10
   Evidence: PMID 12883891, 12856180, 11023036, 1554704, 18021224, 4553030, 793184, 8725559, 8781017, 12739169 Closed in the default model.

1372. MAR06182
   HCO3- [cytosol] + prostaglandin D1 [extracellular] + S-glutathionyl-2-4-dinitrobenzene [cytosol] → HCO3- [extracellular] + prostaglandin D1 [cytosol] + S-glutathionyl-2-4-dinitrobenzene [extracellular]
   Genes: SLCO1B1
   Evidence: PMID 14579113, 11076396 Closed in the default model.

1373. MAR06183
   HCO3- [cytosol] + prostaglandin D1 [extracellular] + S-glutathionyl-ethacrynic acid [cytosol] → HCO3- [extracellular] + prostaglandin D1 [cytosol] + S-glutathionyl-ethacrynic acid [extracellular]
   Genes: SLCO1B1
   Evidence: PMID 14579113, 11076396 Closed in the default model.

1374. MAR06230
   GSH [cytosol] + HCO3- [cytosol] + prostaglandin D1 [extracellular] → GSH [extracellular] + HCO3- [extracellular] + prostaglandin D1 [cytosol]
   Genes: SLCO2A1
   Evidence: PMID 11076394, 11076396, 14579113 Closed in the default model.

1375. MAR06184
   glutathionyl-leukotriene C4 [cytosol] + HCO3- [cytosol] + prostaglandin D2 [extracellular] → glutathionyl-leukotriene C4 [extracellular] + HCO3- [extracellular] + prostaglandin D2 [cytosol]
   Genes: SLCO1B1
   Evidence: PMID 14579113, 11076396 Closed in the default model.

1376. MAR06187
   glutathionyl-leukotriene C4 [cytosol] + HCO3- [cytosol] + prostaglandin D3 [extracellular] → glutathionyl-leukotriene C4 [extracellular] + HCO3- [extracellular] + prostaglandin D3 [cytosol]
   Genes: SLCO1B1
   Evidence: PMID 14579113, 11076396 Closed in the default model.

1377. MAR06267
   prostaglandin D3 [cytosol] → prostaglandin D3 [extracellular]
   Genes: SLC22A10
   Evidence: PMID 12883891, 12856180, 11023036, 1554704, 18021224, 4553030, 793184, 8725559, 8781017, 12739169 Closed in the default model.

1378. MAR06188
   HCO3- [cytosol] + prostaglandin D3 [extracellular] + S-glutathionyl-2-4-dinitrobenzene [cytosol] → HCO3- [extracellular] + prostaglandin D3 [cytosol] + S-glutathionyl-2-4-dinitrobenzene [extracellular]
   Genes: SLCO1B1
   Evidence: PMID 14579113, 11076396 Closed in the default model.

1379. MAR06189
   HCO3- [cytosol] + prostaglandin D3 [extracellular] + S-glutathionyl-ethacrynic acid [cytosol] → HCO3- [extracellular] + prostaglandin D3 [cytosol] + S-glutathionyl-ethacrynic acid [extracellular]
   Genes: SLCO1B1
   Evidence: PMID 14579113, 11076396 Closed in the default model.

1380. MAR06232
   GSH [cytosol] + HCO3- [cytosol] + prostaglandin D3 [extracellular] → GSH [extracellular] + HCO3- [extracellular] + prostaglandin D3 [cytosol]
   Genes: SLCO2A1
   Evidence: PMID 11076394, 11076396, 14579113 Closed in the default model.

1381. MAR06190
   glutathionyl-leukotriene C4 [cytosol] + HCO3- [cytosol] + prostaglandin E1 [extracellular] → glutathionyl-leukotriene C4 [extracellular] + HCO3- [extracellular] + prostaglandin E1 [cytosol]
   Genes: SLCO1B1
   Evidence: PMID 14579113, 11076396 Closed in the default model.

1382. MAR08934
   ATP [cytosol] + H2O [cytosol] + prostaglandin E1 [cytosol] → ADP [cytosol] + H+ [cytosol] + Pi [cytosol] + prostaglandin E1 [extracellular]
   Genes: ABCC4

1383. MAR06191
   HCO3- [cytosol] + prostaglandin E1 [extracellular] + S-glutathionyl-2-4-dinitrobenzene [cytosol] → HCO3- [extracellular] + prostaglandin E1 [cytosol] + S-glutathionyl-2-4-dinitrobenzene [extracellular]
   Genes: SLCO1B1
   Evidence: PMID 14579113, 11076396 Closed in the default model.

1384. MAR06192
   HCO3- [cytosol] + prostaglandin E1 [extracellular] + S-glutathionyl-ethacrynic acid [cytosol] → HCO3- [extracellular] + prostaglandin E1 [cytosol] + S-glutathionyl-ethacrynic acid [extracellular]
   Genes: SLCO1B1
   Evidence: PMID 14579113, 11076396 Closed in the default model.

1385. MAR06233
   GSH [cytosol] + HCO3- [cytosol] + prostaglandin E1 [extracellular] → GSH [extracellular] + HCO3- [extracellular] + prostaglandin E1 [cytosol]
   Genes: SLCO2A1
   Evidence: PMID 11076394, 11076396, 14579113 Closed in the default model.

1386. MAR06268
   prostaglandin E1 [extracellular] → prostaglandin E1 [cytosol]
   Genes: SLCO2A1 or SLCO3A1
   Evidence: PMID 12883891, 12856180, 11023036, 1554704, 18021224, 4553030, 793184, 8725559, 8781017, 12739169 Closed in the default model.

1387. MAR08933
   HCO3- [cytosol] + prostaglandin E1 [extracellular] → HCO3- [extracellular] + prostaglandin E1 [cytosol]
   Genes: SLCO2A1 Closed in the default model.

1388. MAR06199
   glutathionyl-leukotriene C4 [cytosol] + HCO3- [cytosol] + prostaglandin F2alpha [extracellular] → glutathionyl-leukotriene C4 [extracellular] + HCO3- [extracellular] + prostaglandin F2alpha [cytosol]
   Genes: SLCO1B1
   Evidence: PMID 14579113, 11076396 Closed in the default model.

1389. MAR06202
   glutathionyl-leukotriene C4 [cytosol] + HCO3- [cytosol] + prostaglandin F2beta [extracellular] → glutathionyl-leukotriene C4 [extracellular] + HCO3- [extracellular] + prostaglandin F2beta [cytosol]
   Genes: SLCO1B1
   Evidence: PMID 14579113, 11076396 Closed in the default model.

1390. MAR06271
   prostaglandin F2beta [cytosol] → prostaglandin F2beta [extracellular]
   Genes: SLC22A10
   Evidence: PMID 12883891, 12856180, 11023036, 1554704, 18021224, 4553030, 793184, 8725559, 8781017, 12739169 Closed in the default model.

1391. MAR06203
   HCO3- [cytosol] + prostaglandin F2beta [extracellular] + S-glutathionyl-2-4-dinitrobenzene [cytosol] → HCO3- [extracellular] + prostaglandin F2beta [cytosol] + S-glutathionyl-2-4-dinitrobenzene [extracellular]
   Genes: SLCO1B1
   Evidence: PMID 14579113, 11076396 Closed in the default model.

1392. MAR06204
   HCO3- [cytosol] + prostaglandin F2beta [extracellular] + S-glutathionyl-ethacrynic acid [cytosol] → HCO3- [extracellular] + prostaglandin F2beta [cytosol] + S-glutathionyl-ethacrynic acid [extracellular]
   Genes: SLCO1B1
   Evidence: PMID 14579113, 11076396 Closed in the default model.

1393. MAR06237
   GSH [cytosol] + HCO3- [cytosol] + prostaglandin F2beta [extracellular] → GSH [extracellular] + HCO3- [extracellular] + prostaglandin F2beta [cytosol]
   Genes: SLCO2A1
   Evidence: PMID 11076394, 11076396, 14579113 Closed in the default model.

1394. MAR06205
   glutathionyl-leukotriene C4 [cytosol] + HCO3- [cytosol] + prostaglandin G2 [extracellular] → glutathionyl-leukotriene C4 [extracellular] + HCO3- [extracellular] + prostaglandin G2 [cytosol]
   Genes: SLCO1B1
   Evidence: PMID 14579113, 11076396 Closed in the default model.

1395. MAR06272
   prostaglandin G2 [cytosol] → prostaglandin G2 [extracellular]
   Genes: SLC22A10
   Evidence: PMID 12883891, 12856180, 11023036, 1554704, 18021224, 4553030, 793184, 8725559, 8781017, 12739169 Closed in the default model.

1396. MAR06206
   HCO3- [cytosol] + prostaglandin G2 [extracellular] + S-glutathionyl-2-4-dinitrobenzene [cytosol] → HCO3- [extracellular] + prostaglandin G2 [cytosol] + S-glutathionyl-2-4-dinitrobenzene [extracellular]
   Genes: SLCO1B1
   Evidence: PMID 14579113, 11076396 Closed in the default model.

1397. MAR01306
   prostaglandin G2 [cytosol] → prostaglandin G2 [endoplasmic reticulum] Closed in the default model.

1398. MAR06207
   HCO3- [cytosol] + prostaglandin G2 [extracellular] + S-glutathionyl-ethacrynic acid [cytosol] → HCO3- [extracellular] + prostaglandin G2 [cytosol] + S-glutathionyl-ethacrynic acid [extracellular]
   Genes: SLCO1B1
   Evidence: PMID 14579113, 11076396 Closed in the default model.

1399. MAR06238
   GSH [cytosol] + HCO3- [cytosol] + prostaglandin G2 [extracellular] → GSH [extracellular] + HCO3- [extracellular] + prostaglandin G2 [cytosol]
   Genes: SLCO2A1
   Evidence: PMID 11076394, 11076396, 14579113 Closed in the default model.

1400. MAR06208
   glutathionyl-leukotriene C4 [cytosol] + HCO3- [cytosol] + prostaglandin H2 [extracellular] → glutathionyl-leukotriene C4 [extracellular] + HCO3- [extracellular] + prostaglandin H2 [cytosol]
   Genes: SLCO1B1
   Evidence: PMID 14579113, 11076396 Closed in the default model.

1401. MAR06273
   prostaglandin H2 [cytosol] → prostaglandin H2 [extracellular]
   Genes: SLC22A10
   Evidence: PMID 12883891, 12856180, 11023036, 1554704, 18021224, 4553030, 793184, 8725559, 8781017, 12739169 Closed in the default model.

1402. MAR06209
   HCO3- [cytosol] + prostaglandin H2 [extracellular] + S-glutathionyl-2-4-dinitrobenzene [cytosol] → HCO3- [extracellular] + prostaglandin H2 [cytosol] + S-glutathionyl-2-4-dinitrobenzene [extracellular]
   Genes: SLCO1B1
   Evidence: PMID 14579113, 11076396 Closed in the default model.

1403. MAR01311
   prostaglandin H2 [cytosol] ⇌ prostaglandin H2 [endoplasmic reticulum]

1404. MAR06210
   HCO3- [cytosol] + prostaglandin H2 [extracellular] + S-glutathionyl-ethacrynic acid [cytosol] → HCO3- [extracellular] + prostaglandin H2 [cytosol] + S-glutathionyl-ethacrynic acid [extracellular]
   Genes: SLCO1B1
   Evidence: PMID 14579113, 11076396 Closed in the default model.

1405. MAR06239
   GSH [cytosol] + HCO3- [cytosol] + prostaglandin H2 [extracellular] → GSH [extracellular] + HCO3- [extracellular] + prostaglandin H2 [cytosol]
   Genes: SLCO2A1
   Evidence: PMID 11076394, 11076396, 14579113 Closed in the default model.

1406. MAR08936
   HCO3- [cytosol] + prostaglandin H2 [extracellular] → HCO3- [extracellular] + prostaglandin H2 [cytosol]
   Genes: SLCO2A1 Closed in the default model.

1407. MAR06211
   glutathionyl-leukotriene C4 [cytosol] + HCO3- [cytosol] + prostaglandin I2 [extracellular] → glutathionyl-leukotriene C4 [extracellular] + HCO3- [extracellular] + prostaglandin I2 [cytosol]
   Genes: SLCO1B1
   Evidence: PMID 14579113, 11076396 Closed in the default model.

1408. MAR06274
   prostaglandin I2 [cytosol] → prostaglandin I2 [extracellular]
   Genes: SLC22A10
   Evidence: PMID 12883891, 12856180, 11023036, 1554704, 18021224, 4553030, 793184, 8725559, 8781017, 12739169 Closed in the default model.

1409. MAR06212
   HCO3- [cytosol] + prostaglandin I2 [extracellular] + S-glutathionyl-2-4-dinitrobenzene [cytosol] → HCO3- [extracellular] + prostaglandin I2 [cytosol] + S-glutathionyl-2-4-dinitrobenzene [extracellular]
   Genes: SLCO1B1
   Evidence: PMID 14579113, 11076396 Closed in the default model.

1410. MAR01309
   prostaglandin I2 [cytosol] → prostaglandin I2 [endoplasmic reticulum] Closed in the default model.

1411. Formation of Prostaglandin I2
   prostaglandin I2 → 15-Keto-Prostaglandin F2A  (cytosol)
   Evidence: PMID 21962087 Closed in the default model.

1412. MAR06213
   HCO3- [cytosol] + prostaglandin I2 [extracellular] + S-glutathionyl-ethacrynic acid [cytosol] → HCO3- [extracellular] + prostaglandin I2 [cytosol] + S-glutathionyl-ethacrynic acid [extracellular]
   Genes: SLCO1B1
   Evidence: PMID 14579113, 11076396 Closed in the default model.

1413. MAR06240
   GSH [cytosol] + HCO3- [cytosol] + prostaglandin I2 [extracellular] → GSH [extracellular] + HCO3- [extracellular] + prostaglandin I2 [cytosol]
   Genes: SLCO2A1
   Evidence: PMID 11076394, 11076396, 14579113 Closed in the default model.

1414. MAR08937
   HCO3- [cytosol] + prostaglandin I2 [extracellular] → HCO3- [extracellular] + prostaglandin I2 [cytosol] Closed in the default model.

1415. Resistance-Nodulation-Cell Division (Rnd) Tcdb:2.A.60.1.14
   glutathionyl-leukotriene C4 [cytosol] + HCO3- [cytosol] + Chenodeoxycholate [extracellular] → glutathionyl-leukotriene C4 [extracellular] + HCO3- [extracellular] + Chenodeoxycholate [cytosol]
   Genes: SLCO1A2
   Evidence: PMID 11076394, 11076396, 14579113 Closed in the default model.

1416. ATP-Binding Cassette (ABC) Tcdb:3.A.1.208.2
   ATP [cytosol] + H2O [cytosol] + Chenodeoxycholate [cytosol] → ADP [cytosol] + H+ [cytosol] + Pi [cytosol] + Chenodeoxycholate [extracellular]
   Genes: ABCC2
   Evidence: PMID 14716480, 15209530, 15297262 Closed in the default model.

1417. Glycoside-Pentoside-Hexuronide (Gph):Cation Symporter Tcdb:2.A.28.1.1
   2 Na+ [extracellular] + Chenodeoxycholate [extracellular] → 2 Na+ [cytosol] + Chenodeoxycholate [cytosol]
   Genes: SLC10A1
   Evidence: PMID 11076396, 11819755, 17404808, 6384004 Closed in the default model.

1418. Facilitated Diffusion
   Chenodeoxycholate [cytosol] → Chenodeoxycholate [endoplasmic reticulum]
   Evidence: PMID 15975683 Closed in the default model.

1419. Formation of Sulfochenodeoxycholate
   PAPS + Chenodeoxycholate → H+ + PAP + sulfochenodeoxycholate  (cytosol)
   Genes: SULT2A1
   Evidence: PMID 19131563, 16949895 Closed in the default model.

1420. Resistance-Nodulation-Cell Division (Rnd) Tcdb:2.A.60.1.14
   HCO3- [cytosol] + S-glutathionyl-2-4-dinitrobenzene [cytosol] + Chenodeoxycholate [extracellular] → HCO3- [extracellular] + S-glutathionyl-2-4-dinitrobenzene [extracellular] + Chenodeoxycholate [cytosol]
   Genes: SLCO1A2
   Evidence: PMID 11076394, 11076396, 14579113 Closed in the default model.

1421. Resistance-Nodulation-Cell Division (Rnd) Tcdb:2.A.60.1.14
   HCO3- [cytosol] + S-glutathionyl-ethacrynic acid [cytosol] + Chenodeoxycholate [extracellular] → HCO3- [extracellular] + S-glutathionyl-ethacrynic acid [extracellular] + Chenodeoxycholate [cytosol]
   Genes: SLCO1A2
   Evidence: PMID 11076394, 11076396, 14579113

1422. Resistance-Nodulation-Cell Division (Rnd) Tcdb:2.A.60.1.5
   glutathionyl-leukotriene C4 [cytosol] + HCO3- [cytosol] + 10-HETE [extracellular] → 10-HETE [cytosol] + glutathionyl-leukotriene C4 [extracellular] + HCO3- [extracellular]
   Genes: SLCO1B1
   Evidence: PMID 11076396, 14579113 Closed in the default model.

1423. Transport of W-Hydroxyl Arachidonic Acid, Active Transport
   10-HETE [cytosol] + ATP [cytosol] + H2O [cytosol] → ADP [cytosol] + H+ [cytosol] + Pi [cytosol] + 10-HETE [extracellular]
   Evidence: PMID 24653705, 9831619, 5555776, 23104810 Closed in the default model.

1424. Resistance-Nodulation-Cell Division (Rnd) Tcdb:2.A.60.1.5
   HCO3- [cytosol] + S-glutathionyl-2-4-dinitrobenzene [cytosol] + 10-HETE [extracellular] → 10-HETE [cytosol] + HCO3- [extracellular] + S-glutathionyl-2-4-dinitrobenzene [extracellular]
   Genes: SLCO1B1
   Evidence: PMID 11076396, 14579113

1425. Transport of W-Hydroxyl Arachidonic Acid, Diffusion
   10-HETE [cytosol] → 10-HETE [extracellular] Closed in the default model.

1426. Resistance-Nodulation-Cell Division (Rnd) Tcdb:2.A.60.1.5
   HCO3- [cytosol] + S-glutathionyl-ethacrynic acid [cytosol] + 10-HETE [extracellular] → 10-HETE [cytosol] + HCO3- [extracellular] + S-glutathionyl-ethacrynic acid [extracellular]
   Genes: SLCO1B1
   Evidence: PMID 11076396, 14579113 Closed in the default model.

1427. Resistance-Nodulation-Cell Division (Rnd) Tcdb:2.A.60.1.2
   GSH [cytosol] + HCO3- [cytosol] + 10-HETE [extracellular] → 10-HETE [cytosol] + GSH [extracellular] + HCO3- [extracellular]
   Genes: SLCO2A1
   Evidence: PMID 11076394, 11076396, 14579113 Closed in the default model.

1428. Organic Anion Transporter 5 Utilized Transport
   10-HETE [extracellular] → 10-HETE [cytosol]
   Genes: SLC22A10
   Evidence: PMID 11023036, 12739169, 12856180, 12883891, 1554704, 18021224, 4553030, 793184, 8725559, 8781017 Closed in the default model.

1429. MAR06135
   dehydroepiandrosterone sulfate [extracellular] + HCO3- [cytosol] + S-glutathionyl-ethacrynic acid [cytosol] → dehydroepiandrosterone sulfate [cytosol] + HCO3- [extracellular] + S-glutathionyl-ethacrynic acid [extracellular]
   Genes: SLCO1B1
   Evidence: PMID 14579113, 11076396 Closed in the default model.

1430. MAR06249
   dehydroepiandrosterone sulfate [extracellular] → dehydroepiandrosterone sulfate [cytosol]
   Genes: ABCC11 or SLCO2B1
   Evidence: PMID 12883891, 12856180, 11023036, 1554704, 18021224, 4553030, 793184, 8725559, 8781017, 12739169 Closed in the default model.

1431. MAR08847
   dehydroepiandrosterone sulfate [extracellular] + HCO3- [cytosol] → dehydroepiandrosterone sulfate [cytosol] + HCO3- [extracellular]
   Genes: SLCO1A2 or SLCO1B3 or SLCO1B1 or SLCO2B1 Closed in the default model.

1432. Transport of Lithocholate, Active Transport, EC 6.3.2.11
   ATP [cytosol] + H2O [cytosol] + lithocholate [cytosol] → ADP [cytosol] + H+ [cytosol] + lithocholate [extracellular] + Pi [cytosol]
   Genes: ABCB11 or ABCC3 or ABCC11
   Evidence: PMID 19498215 Closed in the default model.

1433. Transport of Lithocholate, Sodium Symport
   lithocholate [cytosol] + Na+ [cytosol] → lithocholate [extracellular] + Na+ [extracellular]
   Genes: SLC10A1
   Evidence: PMID 19498215 Closed in the default model.

1434. MAR06138
   bilirubin-bisglucuronoside [extracellular] + HCO3- [cytosol] + S-glutathionyl-ethacrynic acid [cytosol] → bilirubin-bisglucuronoside [cytosol] + HCO3- [extracellular] + S-glutathionyl-ethacrynic acid [extracellular]
   Genes: SLCO1B1
   Evidence: PMID 14579113, 11076396 Closed in the default model.

1435. MAR08631
   bilirubin-bisglucuronoside [extracellular] + HCO3- [cytosol] → bilirubin-bisglucuronoside [cytosol] + HCO3- [extracellular]
   Genes: SLCO1B1 Closed in the default model.

1436. MAR04862
   Pi [mitochondria] + succinate [cytosol] → Pi [cytosol] + succinate [mitochondria]
   Genes: SLC25A10
   Evidence: PMID 14598172, 10585886, 4424886, 4441366, 5099217, 8329439

1437. MAR06987
   succinate [cytosol] ⇌ succinate [peroxisome]

1438. Transport of L-2-Aminoadipate
   L-2-aminoadipate [extracellular] ⇌ L-2-aminoadipate [cytosol]

1439. MAR04977
   acetoacetate [cytosol] + H+ [cytosol] → acetoacetate [mitochondria] + H+ [mitochondria]
   Genes: SLC16A1
   Evidence: PMID 12739169, 18305372

1440. Acetoacetate Intracellular Transport Unknown Mechanism, EC 2.3.1.16
   acetoacetate [cytosol] ⇌ acetoacetate [peroxisome]

1441. MAR05016
   (R)-3-hydroxybutanoate [cytosol] + H+ [cytosol] → (R)-3-hydroxybutanoate [mitochondria] + H+ [mitochondria]
   Genes: SLC16A1
   Evidence: PMID 12739169, 18305372

1442. MAR05015
   (R)-3-hydroxybutanoate [mitochondria] + H+ [inner mitochondria] → (R)-3-hydroxybutanoate [cytosol] + H+ [mitochondria]

1443. MAR05442
   ATP [cytosol] + GSH [cytosol] + H2O [cytosol] → ADP [cytosol] + GSH [extracellular] + H+ [cytosol] + Pi [cytosol]
   Genes: ABCC5

1444. MAR06231
   GSH [cytosol] + HCO3- [cytosol] + prostaglandin D2 [extracellular] → GSH [extracellular] + HCO3- [extracellular] + prostaglandin D2 [cytosol]
   Genes: SLCO2A1
   Evidence: PMID 11076394, 11076396, 14579113 Closed in the default model.

1445. MAR06236
   GSH [cytosol] + HCO3- [cytosol] + prostaglandin F2alpha [extracellular] → GSH [extracellular] + HCO3- [extracellular] + prostaglandin F2alpha [cytosol]
   Genes: SLCO2A1
   Evidence: PMID 11076394, 11076396, 14579113 Closed in the default model.

1446. MAR04940
   GSH [cytosol] + Pi [mitochondria] → GSH [mitochondria] + Pi [cytosol]
   Genes: SLC25A10
   Evidence: PMID 15845418, 16600197, 9639574

1447. MAR09014
   GSH [cytosol] → GSH [peroxisome]

1448. MAR01035
   GSH [cytosol] ⇌ GSH [endoplasmic reticulum]

1449. Utilized Transport, EC 1.8.1.9
   GSH [cytosol] → GSH [extracellular]
   Evidence: PMID 15845416 Closed in the default model.

1450. MAR06733
   dopamine [extracellular] + 2 Na+ [extracellular] → dopamine [cytosol] + 2 Na+ [cytosol]
   Genes: SLC6A2 or SLC6A3 Closed in the default model.

1451. MAR09614
   dopamine [extracellular] + Na+ [extracellular] → dopamine [cytosol] + Na+ [cytosol]
   Genes: SLC6A3 Closed in the default model.

1452. Dopa Transport by Ent4
   dopamine [extracellular] + H+ [extracellular] → dopamine [cytosol] + H+ [cytosol]
   Genes: SLC29A4 Closed in the default model.

1453. MAR08660
   cholate [extracellular] + 2 Na+ [extracellular] → cholate [cytosol] + 2 Na+ [cytosol]
   Genes: SLC10A1 or SLC10A2 Closed in the default model.

1454. MAR01666, EC 6.2.1.7
   cholate [mitochondria] → cholate [cytosol]
   Genes: SLC27A5 or SLC27A2
   Evidence: PMID 12543708

1455. MAR01679
   5beta-cholestane-3alpha,7alpha-diol [cytosol] → 5beta-cholestane-3alpha,7alpha-diol [mitochondria]
   Evidence: PMID 12543708 Closed in the default model.

1456. MAR01694, EC 2.3.1.176, 2.3.1.16
   3alpha,7alpha-dihydroxy-5beta-cholestanate [cytosol] ⇌ 3alpha,7alpha-dihydroxy-5beta-cholestanate [mitochondria]
   Genes: ACAA1 or HADHB or MYO5B or ACAA2
   Evidence: PMID 12543708

1457. Lipid, Flip-Flop Intracellular Transport, EC 4.1.1.34
   3alpha,7alpha-dihydroxy-5beta-cholestanate [mitochondria] ⇌ 3alpha,7alpha-dihydroxy-5beta-cholestanate [peroxisome]
   Evidence: PMID 12840657

1458. MAR01695
   3alpha,7alpha-dihydroxy-5beta-cholestanate [cytosol] → 3alpha,7alpha-dihydroxy-5beta-cholestanate [endoplasmic reticulum]
   Evidence: PMID 12543708 Closed in the default model.

1459. MAR01696
   3alpha,7alpha-dihydroxy-5beta-cholestanate [cytosol] + ATP [cytosol] + H2O [cytosol] → 3alpha,7alpha-dihydroxy-5beta-cholestanate [peroxisome] + ADP [cytosol] + H+ [cytosol] + Pi [cytosol]
   Genes: ABCD3
   Evidence: PMID 17173541 Closed in the default model.

1460. MAR01701
   25(R)DHCA-CoA [cytosol] ⇌ 25(R)DHCA-CoA [peroxisome]
   Evidence: PMID 12543708

1461. MAR01702
   25(R)DHCA-CoA [endoplasmic reticulum] + 2 ATP [endoplasmic reticulum] + 2 H2O [endoplasmic reticulum] → 25(R)DHCA-CoA [peroxisome] + 2 ADP [endoplasmic reticulum] + 2 H+ [endoplasmic reticulum] + 2 Pi [endoplasmic reticulum]
   Evidence: PMID 12543708, 17034878 Closed in the default model.

1462. MAR01717
   chenodeoxycholoyl-CoA [cytosol] ⇌ chenodeoxycholoyl-CoA [peroxisome]
   Evidence: PMID 10884298, 6469982

1463. MAR01725
   chenodeoxycholoyl-CoA [cytosol] → chenodeoxycholoyl-CoA [endoplasmic reticulum]
   Evidence: PMID 10884298, 6469982 Closed in the default model.

1464. MAR01744
   5beta-cholestan-3alpha,7alpha,12alpha,24(S)-tetrol [cytosol] → 5beta-cholestan-3alpha,7alpha,12alpha,24(S)-tetrol [mitochondria]
   Evidence: PMID 12543708 Closed in the default model.

1465. MAR01745
   5beta-cholestan-3alpha,7alpha,24(S)-triol [cytosol] → 5beta-cholestan-3alpha,7alpha,24(S)-triol [mitochondria]
   Evidence: PMID 12543708 Closed in the default model.

1466. MAR01752
   tetraHCA [mitochondria] → tetraHCA [cytosol]
   Evidence: PMID 12543708 Closed in the default model.

1467. MAR01753
   3,7,24THCA [mitochondria] → 3,7,24THCA [cytosol]
   Evidence: PMID 12543708 Closed in the default model.

1468. MAR01758
   25(R)TetraHCA-CoA [cytosol] → 25(R)TetraHCA-CoA [peroxisome]
   Evidence: PMID 12543708 Closed in the default model.

1469. MAR01759
   3,7,24THCA-CoA [cytosol] → 3,7,24THCA-CoA [peroxisome]
   Evidence: PMID 12543708 Closed in the default model.

1470. MAR01764
   27-hydroxycholesterol [cytosol] → 27-hydroxycholesterol [mitochondria] Closed in the default model.

1471. MAR01772
   5beta-cholestane-3alpha,7alpha,12alpha,26-tetrol [cytosol] → 5beta-cholestane-3alpha,7alpha,12alpha,26-tetrol [mitochondria]
   Evidence: PMID 12543708 Closed in the default model.

1472. MAR01774
   5beta-cholestane-3alpha,7alpha,26-triol [cytosol] → 5beta-cholestane-3alpha,7alpha,26-triol [mitochondria]
   Evidence: PMID 12543708 Closed in the default model.

1473. MAR01854
   chenodiol [cytosol] → chenodiol [endoplasmic reticulum]
   Evidence: PMID 15975683 Closed in the default model.

1474. MAR01857
   2 ATP [peroxisome] + 2 H2O [peroxisome] + taurocholate [peroxisome] → 2 ADP [peroxisome] + 2 H+ [peroxisome] + 2 Pi [peroxisome] + taurocholate [extracellular]
   Evidence: PMID 12663868, 14716480, 15209530, 15297262, 1599411, 17416343, 9068608 Closed in the default model.

1475. MAR01855
   Na+ [extracellular] + taurocholate [extracellular] → Na+ [cytosol] + taurocholate [cytosol]
   Genes: SLC10A1
   Evidence: PMID 6469982 Closed in the default model.

1476. Bile Acid Intracellular Transport, EC 6.2.1.5
   taurocholate [extracellular] → taurocholate [cytosol] Closed in the default model.

1477. Bile Acid Transport by ABCa8
   ATP [cytosol] + H2O [cytosol] + taurocholate [extracellular] → ADP [cytosol] + H+ [cytosol] + Pi [cytosol] + taurocholate [cytosol]
   Genes: ABCA8 Closed in the default model.

1478. MAR01861
   2 ATP [peroxisome] + 2 H2O [peroxisome] + taurochenodeoxycholate [peroxisome] → 2 ADP [peroxisome] + 2 H+ [peroxisome] + 2 Pi [peroxisome] + taurochenodeoxycholate [extracellular]
   Evidence: PMID 15297262, 17416343 Closed in the default model.

1479. Bile Acid Intracellular Transport, EC 4.2.1.17
   taurochenodeoxycholate [extracellular] → taurochenodeoxycholate [cytosol] Closed in the default model.

1480. MAR04271, EC 1.6.1.1, 1.6.1.2
   NADH [mitochondria] + NADP+ [mitochondria] + H+ [inner mitochondria] → H+ [mitochondria] + NAD+ [mitochondria] + NADPH [mitochondria]
   Genes: NNT
   Evidence: PMID 10216162, 12223207

1481. MAR00004
   1-acylglycerol-chylomicron pool [extracellular] → 1-acylglycerol-chylomicron pool [cytosol]

1482. MAR00015
   NEFA blood pool in → 0.0048 (10Z)-heptadecenoic acid + 0.0016 (11Z,14Z)-eicosadienoic acid + 0.0016 (11Z,14Z,17Z)-eicosatrienoic acid + 0.0001 (13Z)-eicosenoic acid + 0.0001 (13Z)-octadecenoic acid + 0.0001 (13Z,16Z)-docosadienoic acid + 0.0001 (4Z,7Z,10Z,13Z,16Z)-DPA + 0.0001 (6Z,9Z)-octadecadienoic acid + 0.0001 (6Z,9Z,12Z,15Z,18Z)-TPA + 0.0001 (6Z,9Z,12Z,15Z,18Z,21Z)-THA + 0.0001 (7Z)-octadecenoic acid + 0.0001 (7Z)-tetradecenoic acid + 0.0001 (9E)-tetradecenoic acid + 0.0001 (9Z,12Z,15Z,18Z)-TTA + 0.0001 (9Z,12Z,15Z,18Z,21Z)-TPA + 0.0001 10,13,16,19-docosatetraenoic acid + 0.0001 10,13,16-docosatriynoic acid + 0.0001 12,15,18,21-tetracosatetraenoic acid + 0.0001 13,16,19-docosatrienoic acid + 0.0001 7-palmitoleic acid + 0.0001 8,11-eicosadienoic acid + 0.0001 9-eicosenoic acid + 0.0001 9-heptadecylenic acid + 0.0017 adrenic acid + 0.0137 arachidonate + 0.0007 behenic acid + 0.0005 cerotic acid + 0.0001 cis-cetoleic acid + 0.0002 cis-erucic acid + 0.0001 cis-gondoic acid + 0.0001 cis-vaccenic acid + 0.0046 DHA + 0.0025 dihomo-gamma-linolenate + 0.0019 DPA + 0.0011 eicosanoate + 0.0001 elaidate + 0.002 EPA + 0.0048 gamma-linolenate + 0.0001 henicosanoic acid + 0.0034 lauric acid + 0.0012 lignocerate + 0.071 linoleate + 0.0005 linolenate + 0.0056 margaric acid + 0.0005 mead acid + 0.0283 myristic acid + 0.0003 nervonic acid + 0.0001 nonadecylic acid + 0.3746 oleate + 0.0001 omega-3-arachidonic acid + 0.2949 palmitate + 0.0686 palmitolate + 0.003 pentadecylic acid + 0.0001 physeteric acid + 0.1031 stearate + 0.0001 stearidonic acid + 0.0002 tricosanoic acid + 0.0001 tridecylic acid + 0.0001 ximenic acid  (extracellular) Closed in the default model.

1483. MAR00240
   (10Z)-heptadecenoic acid [extracellular] → (10Z)-heptadecenoic acid [cytosol]
   Genes: SLC27A6 or FABP3 or SLC27A1 or CD36 or SLC27A3 or FABP2 or FABP1 or FABP7 or FABP5 or SLC27A4 or FABP6 or FABP4 or FABP12 or FABP9

1484. MAR00243
   (10Z)-heptadecenoic acid [cytosol] + ATP [cytosol] + H2O [cytosol] → (10Z)-heptadecenoic acid [extracellular] + ADP [cytosol] + H+ [cytosol] + Pi [cytosol]
   Genes: ABCA1 Closed in the default model.

1485. MAR00428
   (11Z,14Z)-eicosadienoic acid [extracellular] → (11Z,14Z)-eicosadienoic acid [cytosol]
   Genes: SLC27A6 or FABP3 or SLC27A1 or CD36 or SLC27A3 or FABP2 or FABP1 or FABP7 or FABP5 or SLC27A4 or FABP6 or FABP4 or FABP12 or FABP9

1486. MAR00431
   (11Z,14Z)-eicosadienoic acid [cytosol] + ATP [cytosol] + H2O [cytosol] → (11Z,14Z)-eicosadienoic acid [extracellular] + ADP [cytosol] + H+ [cytosol] + Pi [cytosol]
   Genes: ABCA1 Closed in the default model.

1487. MAR00380
   (11Z,14Z,17Z)-eicosatrienoic acid [extracellular] → (11Z,14Z,17Z)-eicosatrienoic acid [cytosol]
   Genes: SLC27A6 or FABP3 or SLC27A1 or CD36 or SLC27A3 or FABP2 or FABP1 or FABP7 or FABP5 or SLC27A4 or FABP6 or FABP4 or FABP12 or FABP9

1488. MAR00383
   (11Z,14Z,17Z)-eicosatrienoic acid [cytosol] + ATP [cytosol] + H2O [cytosol] → (11Z,14Z,17Z)-eicosatrienoic acid [extracellular] + ADP [cytosol] + H+ [cytosol] + Pi [cytosol]
   Genes: ABCA1 Closed in the default model.

1489. MAR00288
   (13Z)-eicosenoic acid [extracellular] → (13Z)-eicosenoic acid [cytosol]
   Genes: SLC27A6 or FABP3 or SLC27A1 or CD36 or SLC27A3 or FABP2 or FABP1 or FABP7 or FABP5 or SLC27A4 or FABP6 or FABP4 or FABP12 or FABP9

1490. MAR00291
   (13Z)-eicosenoic acid [cytosol] + ATP [cytosol] + H2O [cytosol] → (13Z)-eicosenoic acid [extracellular] + ADP [cytosol] + H+ [cytosol] + Pi [cytosol]
   Genes: ABCA1 Closed in the default model.

1491. MAR00254
   (13Z)-octadecenoic acid [extracellular] → (13Z)-octadecenoic acid [cytosol]
   Genes: SLC27A6 or FABP3 or SLC27A1 or CD36 or SLC27A3 or FABP2 or FABP1 or FABP7 or FABP5 or SLC27A4 or FABP6 or FABP4 or FABP12 or FABP9 Closed in the default model.

1492. MAR00257
   (13Z)-octadecenoic acid [cytosol] + ATP [cytosol] + H2O [cytosol] → (13Z)-octadecenoic acid [extracellular] + ADP [cytosol] + H+ [cytosol] + Pi [cytosol]
   Genes: ABCA1 Closed in the default model.

1493. MAR00432
   (13Z,16Z)-docosadienoic acid [extracellular] → (13Z,16Z)-docosadienoic acid [cytosol]
   Genes: SLC27A6 or FABP3 or SLC27A1 or CD36 or SLC27A3 or FABP2 or FABP1 or FABP7 or FABP5 or SLC27A4 or FABP6 or FABP4 or FABP12 or FABP9

1494. MAR00435
   (13Z,16Z)-docosadienoic acid [cytosol] + ATP [cytosol] + H2O [cytosol] → (13Z,16Z)-docosadienoic acid [extracellular] + ADP [cytosol] + H+ [cytosol] + Pi [cytosol]
   Genes: ABCA1 Closed in the default model.

1495. MAR00424
   (4Z,7Z,10Z,13Z,16Z)-DPA [extracellular] → (4Z,7Z,10Z,13Z,16Z)-DPA [cytosol]
   Genes: SLC27A6 or FABP3 or SLC27A1 or CD36 or SLC27A3 or FABP2 or FABP1 or FABP7 or FABP5 or SLC27A4 or FABP6 or FABP4 or FABP12 or FABP9 Closed in the default model.

1496. MAR00427
   (4Z,7Z,10Z,13Z,16Z)-DPA [cytosol] + ATP [cytosol] + H2O [cytosol] → (4Z,7Z,10Z,13Z,16Z)-DPA [extracellular] + ADP [cytosol] + H+ [cytosol] + Pi [cytosol]
   Genes: ABCA1 Closed in the default model.

1497. MAR00274
   (6Z,9Z)-octadecadienoic acid [extracellular] → (6Z,9Z)-octadecadienoic acid [cytosol]
   Genes: SLC27A6 or FABP3 or SLC27A1 or CD36 or SLC27A3 or FABP2 or FABP1 or FABP7 or FABP5 or SLC27A4 or FABP6 or FABP4 or FABP12 or FABP9 Closed in the default model.

1498. MAR00277
   (6Z,9Z)-octadecadienoic acid [cytosol] + ATP [cytosol] + H2O [cytosol] → (6Z,9Z)-octadecadienoic acid [extracellular] + ADP [cytosol] + H+ [cytosol] + Pi [cytosol]
   Genes: ABCA1 Closed in the default model.

1499. MAR00420
   (6Z,9Z,12Z,15Z,18Z)-TPA [extracellular] → (6Z,9Z,12Z,15Z,18Z)-TPA [cytosol]
   Genes: SLC27A6 or FABP3 or SLC27A1 or CD36 or SLC27A3 or FABP2 or FABP1 or FABP7 or FABP5 or SLC27A4 or FABP6 or FABP4 or FABP12 or FABP9

Subsystem: Transport reactions